One subsystem of model_Lplantarum_diamond_auto (BioSystemsUM/merlinv4_paper), a genome-scale metabolic model of Lactiplantibacillus plantarum WCFS1: 57 reactions and 47 genes.

1. ATP + GDP <=> ADP + GTP, EC 2.7.4.6
   ATP + GDP <-> ADP + GTP  (inside)
   Genes: lp_0242

2. GTP + Pyruvate <=> GDP + Phosphoenolpyruvate, EC 2.7.1.40
   GTP + Pyruvate <-> Phosphoenolpyruvate + GDP  (inside)
   Genes: lp_1897

3. dGTP + Pyruvate <=> dGDP + Phosphoenolpyruvate, EC 2.7.1.40
   Pyruvate + dGTP <-> Phosphoenolpyruvate + dGDP  (inside)
   Genes: lp_1897

4. dATP + Pyruvate <=> dADP + Phosphoenolpyruvate, EC 2.7.1.40
   dATP + Pyruvate <-> Phosphoenolpyruvate + dADP  (inside)
   Genes: lp_1897

5. ATP + Pyruvate <=> ADP + Phosphoenolpyruvate, EC 2.7.1.40
   ATP + Pyruvate <-> Phosphoenolpyruvate + ADP  (inside)
   Genes: lp_1897

6. ATP + dADP <=> ADP + dATP, EC 2.7.4.6
   dADP + ATP <-> ADP + dATP  (inside)
   Genes: lp_0242

7. ATP + Formate <=> dATP + CO2 + H2O, EC 1.1.98.6
   ATP + Formate <-> H2O + dATP + CO2  (inside)
   Genes: lp_2932

8. dADP + Thioredoxin disulfide + H2O <=> Thioredoxin + ADP, EC 1.17.4.1
   H2O + dADP + Thioredoxin disulfide <-> ADP + Thioredoxin  (inside)
   Genes: lp_0693 or lp_0692

9. dGDP + Thioredoxin disulfide + H2O <=> GDP + Thioredoxin, EC 1.17.4.1
   H2O + dGDP + Thioredoxin disulfide <-> GDP + Thioredoxin  (inside)
   Genes: lp_0693 or lp_0692

10. ATP + dAMP <=> ADP + dADP, EC 2.7.4.3, 2.7.4.11
   ATP + dAMP <-> ADP + dADP  (inside)
   Genes: lp_1058

11. ATP + dGDP <=> ADP + dGTP, EC 2.7.4.6
   ATP + dGDP <-> ADP + dGTP  (inside)
   Genes: lp_0242

12. GTP + Formate <=> dGTP + CO2 + H2O, EC 1.1.98.6
   GTP + Formate <-> H2O + dGTP + CO2  (inside)
   Genes: lp_2932

13. ATP + dGMP <=> ADP + dGDP, EC 2.7.4.8, 2.7.4.12
   dGMP + ATP <-> ADP + dGDP  (inside)
   Genes: lp_1612 or lp_0866

14. ATP + IDP <=> ADP + ITP, EC 2.7.4.6
   ATP + IDP <-> ITP + ADP  (inside)
   Genes: lp_0242

15. ITP + H2O <=> IMP + Diphosphate, EC 3.6.1.8, 3.6.1.66
   H2O + ITP <-> Diphosphate + IMP  (inside)
   Genes: lp_2267

16. IMP + Diphosphate <=> Hypoxanthine + 5-Phospho-alpha-D-ribose 1-diphosphate, EC 2.4.2.8
   Diphosphate + IMP <-> 5-Phospho-alpha-D-ribose 1-diphosphate + Hypoxanthine  (inside)
   Genes: lp_0546

17. AMP + Diphosphate <=> Adenine + 5-Phospho-alpha-D-ribose 1-diphosphate, EC 2.4.2.7, 2.4.2.8
   Diphosphate + AMP <-> Adenine + 5-Phospho-alpha-D-ribose 1-diphosphate  (inside)
   Genes: lp_1289 or lp_2086 or lp_0546

18. 1-(5'-Phosphoribosyl)-5-amino-4-imidazolecarboxamide + Diphosphate <=> 5-Amino-4-imidazolecarboxyamide + 5-Phospho-alpha-D-ribose 1-diphosphate, EC 2.4.2.7
   1-(5'-Phosphoribosyl)-5-amino-4-imidazolecarboxamide + Diphosphate <-> 5-Phospho-alpha-D-ribose 1-diphosphate + 5-Amino-4-imidazolecarboxyamide  (inside)
   Genes: lp_2086 or lp_1289

19. Xanthosine 5'-phosphate + Diphosphate <=> Xanthine + 5-Phospho-alpha-D-ribose 1-diphosphate, EC 2.4.2.8, 2.4.2.22
   Diphosphate + Xanthosine 5'-phosphate <-> Xanthine + 5-Phospho-alpha-D-ribose 1-diphosphate  (inside)
   Genes: lp_0546 or lp_1139

20. GMP + Diphosphate <=> Guanine + 5-Phospho-alpha-D-ribose 1-diphosphate, EC 2.4.2.7, 2.4.2.8, 2.4.2.22
   Diphosphate + GMP <-> Guanine + 5-Phospho-alpha-D-ribose 1-diphosphate  (inside)
   Genes: lp_0546 or lp_1139 or lp_1289 or lp_2086

21. 5-Phosphoribosylamine + Diphosphate + L-Glutamate <=> L-Glutamine + 5-Phospho-alpha-D-ribose 1-diphosphate + H2O, EC 2.4.2.14
   Diphosphate + L-Glutamate + 5-Phosphoribosylamine <-> H2O + 5-Phospho-alpha-D-ribose 1-diphosphate + L-Glutamine  (inside)
   Genes: lp_2723

22. ATP + 5'-Phosphoribosyl-N-formylglycinamide + L-Glutamine + H2O <=> ADP + Orthophosphate + 2-(Formamido)-N1-(5'-phosphoribosyl)acetamidine + L-Glutamate, EC 6.3.5.3
   H2O + ATP + 5'-Phosphoribosyl-N-formylglycinamide + L-Glutamine <-> L-Glutamate + ADP + 2-(Formamido)-N1-(5'-phosphoribosyl)acetamidine + Orthophosphate  (inside)
   Genes: lp_2725 and lp_2724 and lp_2726

23. ATP + Xanthosine 5'-phosphate + L-Glutamine + H2O <=> AMP + Diphosphate + GMP + L-Glutamate, EC 6.3.5.2
   H2O + Xanthosine 5'-phosphate + ATP + L-Glutamine <-> Diphosphate + L-Glutamate + AMP + GMP  (inside)
   Genes: lp_0914

24. ATP + Xanthosine 5'-phosphate + Ammonia <=> AMP + Diphosphate + GMP, EC 6.3.5.2
   Xanthosine 5'-phosphate + Ammonia + ATP <-> Diphosphate + AMP + GMP  (inside)
   Genes: lp_0914

25. ATP + GMP <=> ADP + GDP, EC 2.7.4.8
   ATP + GMP <-> ADP + GDP  (inside)
   Genes: lp_1612

26. P1,P4-Bis(5'-guanosyl) tetraphosphate + H2O <=> GTP + GMP, EC 3.6.1.17
   P1,P4-Bis(5'-guanosyl) tetraphosphate + H2O <-> GTP + GMP  (inside)
   Genes: lp_1454

27. IMP + Ammonia + NADP+ <=> GMP + NADPH + H+, EC 1.7.1.7
   Ammonia + NADP+ + IMP <-> H+ + NADPH + GMP  (inside)
   Genes: lp_3271

28. ATP + 2-(Formamido)-N1-(5'-phosphoribosyl)acetamidine <=> ADP + Orthophosphate + Aminoimidazole ribotide, EC 6.3.3.1
   ATP + 2-(Formamido)-N1-(5'-phosphoribosyl)acetamidine <-> ADP + Aminoimidazole ribotide + Orthophosphate  (inside)
   Genes: lp_2722

29. ATP + Aminoimidazole ribotide + HCO3- <=> ADP + Orthophosphate + 5-Carboxyamino-1-(5-phospho-D-ribosyl)imidazole, EC 6.3.4.18
   ATP + Aminoimidazole ribotide + HCO3- <-> 5-Carboxyamino-1-(5-phospho-D-ribosyl)imidazole + ADP + Orthophosphate  (inside)
   Genes: lp_2728 or lp_1141

30. 5-Carboxyamino-1-(5-phospho-D-ribosyl)imidazole <=> 1-(5-Phospho-D-ribosyl)-5-amino-4-imidazolecarboxylate, EC 5.4.99.18
   5-Carboxyamino-1-(5-phospho-D-ribosyl)imidazole <-> 1-(5-Phospho-D-ribosyl)-5-amino-4-imidazolecarboxylate  (inside)
   Genes: lp_2729

31. ATP + 1-(5-Phospho-D-ribosyl)-5-amino-4-imidazolecarboxylate + L-Aspartate <=> ADP + Orthophosphate + 1-(5'-Phosphoribosyl)-5-amino-4-(N-succinocarboxamide)-imidazole, EC 6.3.2.6
   L-Aspartate + ATP + 1-(5-Phospho-D-ribosyl)-5-amino-4-imidazolecarboxylate <-> ADP + Orthophosphate + 1-(5'-Phosphoribosyl)-5-amino-4-(N-succinocarboxamide)-imidazole  (inside)
   Genes: lp_2727

32. 1-(5'-Phosphoribosyl)-5-amino-4-(N-succinocarboxamide)-imidazole <=> Fumarate + 1-(5'-Phosphoribosyl)-5-amino-4-imidazolecarboxamide, EC 4.3.2.2
   1-(5'-Phosphoribosyl)-5-amino-4-(N-succinocarboxamide)-imidazole <-> 1-(5'-Phosphoribosyl)-5-amino-4-imidazolecarboxamide + Fumarate  (inside)
   Genes: lp_3269

33. N6-(1,2-Dicarboxyethyl)-AMP <=> Fumarate + AMP, EC 4.3.2.2
   N6-(1,2-Dicarboxyethyl)-AMP <-> AMP + Fumarate  (inside)
   Genes: lp_3269

34. ATP + D-Ribose 5-phosphate <=> AMP + 5-Phospho-alpha-D-ribose 1-diphosphate, EC 2.7.6.1
   ATP + D-Ribose 5-phosphate <-> AMP + 5-Phospho-alpha-D-ribose 1-diphosphate  (inside)
   Genes: lp_0471 or lp_2166

35. Adenine + H2O <=> Hypoxanthine + Ammonia, EC 3.5.4.2
   H2O + Adenine <-> Ammonia + Hypoxanthine  (inside)
   Genes: lp_3334

36. IMP + NAD+ + H2O <=> Xanthosine 5'-phosphate + NADH + H+, EC 1.1.1.205
   H2O + NAD+ + IMP <-> Xanthosine 5'-phosphate + H+ + NADH  (inside)
   Genes: lp_3194

37. XTP + H2O <=> Xanthosine 5'-phosphate + Diphosphate, EC 3.6.1.66
   H2O + XTP <-> Diphosphate + Xanthosine 5'-phosphate  (inside)
   Genes: lp_2267

38. P1,P4-Bis(5'-xanthosyl) tetraphosphate + H2O <=> XTP + Xanthosine 5'-phosphate, EC 3.6.1.17
   H2O + P1,P4-Bis(5'-xanthosyl) tetraphosphate <-> Xanthosine 5'-phosphate + XTP  (inside)
   Genes: lp_1454

39. GTP + IMP + L-Aspartate <=> GDP + Orthophosphate + N6-(1,2-Dicarboxyethyl)-AMP, EC 6.3.4.4
   L-Aspartate + GTP + IMP <-> N6-(1,2-Dicarboxyethyl)-AMP + GDP + Orthophosphate  (inside)
   Genes: lp_3270

40. ADP-ribose + H2O <=> AMP + D-Ribose 5-phosphate, EC 3.6.1.53, 3.6.1.21, 3.6.1.13
   ADP-ribose + H2O <-> AMP + D-Ribose 5-phosphate  (inside)
   Genes: lp_2183

41. alpha-D-Ribose 1-phosphate <=> D-Ribose 5-phosphate, EC 5.4.2.7, 5.4.2.2
   alpha-D-Ribose 1-phosphate <-> D-Ribose 5-phosphate  (inside)
   Genes: lp_0764

42. P1,P4-Bis(5'-adenosyl)tetraphosphate + H2O <=> ATP + AMP, EC 3.6.1.61, 3.6.1.17
   H2O + P1,P4-Bis(5'-adenosyl)tetraphosphate <-> AMP + ATP  (inside)
   Genes: lp_1454

43. ATP + dIDP <=> ADP + dITP, EC 2.7.4.6
   dIDP + ATP <-> dITP + ADP  (inside)
   Genes: lp_0242

44. dITP + H2O <=> 2'-Deoxyinosine 5'-phosphate + Diphosphate, EC 3.6.1.66
   H2O + dITP <-> Diphosphate + 2'-Deoxyinosine 5'-phosphate  (inside)
   Genes: lp_2267

45. ATP + H2O <=> ADP + Orthophosphate, EC 3.6.1.8, 3.6.1.5, 3.6.1.15
   H2O + ATP <-> ADP + Orthophosphate  (inside)
   Genes: lp_3382

46. ATP + GTP <=> AMP + Guanosine 3'-diphosphate 5'-triphosphate, EC 2.7.6.5
   ATP + GTP <-> AMP + Guanosine 3'-diphosphate 5'-triphosphate  (inside)
   Genes: lp_0293 or lp_1987 or lp_2223

47. Guanosine 3'-diphosphate 5'-triphosphate + H2O <=> Guanosine 3',5'-bis(diphosphate) + Orthophosphate, EC 3.6.1.40, 3.6.1.11
   H2O + Guanosine 3'-diphosphate 5'-triphosphate <-> Guanosine 3',5'-bis(diphosphate) + Orthophosphate  (inside)
   Genes: lp_0841 or lp_0446

48. ATP + Deoxyguanosine <=> ADP + dGMP, EC 2.7.1.113
   ATP + Deoxyguanosine <-> dGMP + ADP  (inside)
   Genes: lp_1329 or lp_1011

49. 2',3'-Cyclic GMP + H2O <=> Guanosine 3'-phosphate, EC 3.1.4.16
   H2O + 2',3'-Cyclic GMP <-> Guanosine 3'-phosphate  (inside)
   Genes: lp_3400

50. Guanosine 3'-phosphate + H2O <=> Guanosine + Orthophosphate, EC 3.1.3.6
   H2O + Guanosine 3'-phosphate <-> Guanosine + Orthophosphate  (inside)
   Genes: lp_3400

51. ATP + Sulfate <=> Diphosphate + Adenylyl sulfate, EC 2.7.7.4
   ATP + Sulfate <-> Diphosphate + Adenylyl sulfate  (inside)
   Genes: lp_1378

52. ATP + Adenylyl sulfate <=> ADP + 3'-Phosphoadenylyl sulfate, EC 2.7.1.25
   ATP + Adenylyl sulfate <-> ADP + 3'-Phosphoadenylyl sulfate  (inside)
   Genes: lp_1379

53. ATP + AMP <=> 2 ADP, EC 2.7.4.3
   AMP + ATP <-> 2 ADP  (inside)
   Genes: lp_1058

54. 2',3'-Cyclic AMP + H2O <=> 3'-AMP, EC 3.1.4.16
   H2O + 2',3'-Cyclic AMP <-> 3'-AMP  (inside)
   Genes: lp_3400

55. 3'-AMP + H2O <=> Adenosine + Orthophosphate, EC 3.1.3.6
   H2O + 3'-AMP <-> Adenosine + Orthophosphate  (inside)
   Genes: lp_3400

56. ATP + 5-Phosphoribosylamine + Glycine <=> ADP + Orthophosphate + 5'-Phosphoribosylglycinamide, EC 6.3.4.13
   Glycine + ATP + 5-Phosphoribosylamine <-> 5'-Phosphoribosylglycinamide + ADP + Orthophosphate  (inside)
   Genes: lp_2719

57. 10-Formyltetrahydrofolate + 5'-Phosphoribosylglycinamide <=> Tetrahydrofolate + 5'-Phosphoribosyl-N-formylglycinamide, EC 2.1.2.2
   5'-Phosphoribosylglycinamide + 10-Formyltetrahydrofolate <-> 5'-Phosphoribosyl-N-formylglycinamide + Tetrahydrofolate  (inside)
   Genes: lp_2721 or lp_2720

Subsystem: Purine metabolism